# Cardiolipin Biosynthesis CL(18:0/20:1(11Z)/20:1(11Z)/20:4(8Z,11Z,14Z,17Z)) (SMP0099296, PW100319)

Organism: Drosophila melanogaster
Category: Metabolite Pathway / Metabolic

## Summary
Cardiolipin (CL) is an important component of the inner mitochondrial membrane where it constitutes about 20% of the total lipid composition. It is essential for the optimal function of numerous enzymes that are involved in mitochondrial energy metabolism (Wikipedia). Cardiolipin biosynthesis occurs mainly in the mitochondria, but there also exists an alternative synthesis route for CDP-diacylglycerol that takes place in the endoplasmic reticulum. This second route may supplement this pathway. All membrane-localized enzymes are coloured dark green in the image. First, dihydroxyacetone phosphate (or glycerone phosphate) from glycolysis is used by the cytosolic enzyme glycerol-3-phosphate dehydrogenase [NAD(+)] to synthesize sn-glycerol 3-phosphate. Second, the mitochondrial outer membrane enzyme glycerol-3-phosphate acyltransferase esterifies an acyl-group to the sn-1 position of sn-glycerol 3-phosphate to form 1-acyl-sn-glycerol 3-phosphate (lysophosphatidic acid or LPA). Third, the enzyme 1-acyl-sn-glycerol-3-phosphate acyltransferase converts LPA into phosphatidic acid (PA or 1,2-diacyl-sn-glycerol 3-phosphate) by esterifying an acyl-group to the sn-2 position of the glycerol backbone. PA is then transferred to the inner mitochondrial membrane to continue cardiolipin synthesis. Fourth, magnesium-dependent phosphatidate cytidylyltransferase catalyzes the conversion of PA into CDP-diacylglycerol. Fifth, CDP-diacylglycerol--glycerol-3-phosphate 3-phosphatidyltransferase synthesizes phosphatidylglycerophosphate (PGP). Sixth, phosphatidylglycerophosphatase and protein-tyrosine phosphatase dephosphorylates PGP to form phosphatidylglycerol (PG). Last, cardiolipin synthase catalyzes the synthesis of cardiolipin by transferring a phosphatidyl group from a second CDP-diacylglycerol to PG. It requires a divalent metal cation cofactor.

## Reactions and transport
1. NADH + Dihydroxyacetone phosphate + Hydrogen Ion => NAD + Glycerol 3-phosphate; catalysed by Glycerol-3-phosphate dehydrogenase [NAD(+)], cytoplasmic (Gpdh)
2. Stearoyl-CoA + Glycerol 3-phosphate => Coenzyme A + LPA(18:0/0:0); catalysed by BcDNA.GH07066 (mino)
3. LPA(18:0/0:0) + Gondoyl-CoA => Coenzyme A + PA(18:0/20:1(11Z)); catalysed by 1-acyl-sn-glycerol-3-phosphate acyltransferase (Agpat1)
4. Transport: PA(18:0/20:1(11Z)) [Mitochondrial Outer Membrane] => PA(18:0/20:1(11Z)) [Mitochondrial Inner Membrane]
5. Cytidine triphosphate + PA(18:0/20:1(11Z)) => CDP-DG(18:0/20:1(11Z)) + Pyrophosphate; catalysed by Phosphatidate cytidylyltransferase (CdsA-RA); EC 2.7.7.41
6. CDP-DG(18:0/20:1(11Z)) + Glycerol 3-phosphate => Cytidine monophosphate + PGP(18:0/20:1(11Z)); catalysed by CDP-diacylglycerol--glycerol-3-phosphate 3-phosphatidyltransferase (PL D); EC 2.7.8.5
7. Water + PGP(18:0/20:1(11Z)) => PG(18:0/20:1(11Z)) + Phosphate; catalysed by Phosphatidylglycerophosphatase and protein-tyrosine phosphatase 1 (PTPMT1)
8. CDP-DG(20:1(11Z)/20:4(8Z,11Z,14Z,17Z)) + PG(18:0/20:1(11Z)) => Cytidine monophosphate + CL(18:0/20:1(11Z)/20:1(11Z)/20:4(8Z,11Z,14Z,17Z)); catalysed by Probable cardiolipin synthase (CMP-forming) (CLS)

## Linked pathways
Glycolysis via Dihydroxyacetone phosphate

## Proteins
Phosphatidate cytidylyltransferase (CdsA-RA, B6IDT4); BcDNA.GH07066 (mino, Q9Y137); 1-acyl-sn-glycerol-3-phosphate acyltransferase (Agpat1, Q9VYJ4); Glycerol-3-phosphate dehydrogenase [NAD(+)], cytoplasmic (Gpdh, Q9VML0); CDP-diacylglycerol--glycerol-3-phosphate 3-phosphatidyltransferase (PL D, Q9VE36); Phosphatidylglycerophosphatase and protein-tyrosine phosphatase 1 (PTPMT1, Q9VCI6); Probable cardiolipin synthase (CMP-forming) (CLS, Q9VBN4)

## Metabolites
CDP-DG(18:0/20:1(11Z)); CDP-DG(20:1(11Z)/20:4(8Z,11Z,14Z,17Z)); CL(18:0/20:1(11Z)/20:1(11Z)/20:4(8Z,11Z,14Z,17Z)); Coenzyme A; Cytidine monophosphate; Cytidine triphosphate; Dihydroxyacetone phosphate; Glycerol 3-phosphate; Gondoyl-CoA; Hydrogen Ion; LPA(18:0/0:0); NAD; NADH; PA(18:0/20:1(11Z)); PG(18:0/20:1(11Z)); PGP(18:0/20:1(11Z)); Phosphate; Pyrophosphate; Stearoyl-CoA; Water

## References
PMID 21676256, PMID 22409430, PMID 21985965, PMID 10731132, PMID 12537568, PMID 12537572